One subsystem of AGORA2 Streptococcus pneumoniae SP14 BS292, a genome-scale metabolic model of Streptococcus pneumoniae SP14 BS292, version 2.01: 157 reactions and 111 genes.

1. Demand for ATP, Cytosolic
   ATP + H2O → ADP + H+ + phosphate  (cytosol)

2. DNA replication
   → DNA replication  (cytosol)
   Genes: CGSSP14BS292_RS21720 and CGSSP14BS292_RS22750 and CGSSP14BS292_RS22625 and CGSSP14BS292_RS16235 and CGSSP14BS292_RS17370 and unknown gene and CGSSP14BS292_RS16310 and CGSSP14BS292_RS20865 and CGSSP14BS292_RS16105 and CGSSP14BS292_RS23070 and CGSSP14BS292_RS19480 and CGSSP14BS292_RS15860 and CGSSP14BS292_RS18190 and (CGSSP14BS292_RS19265 or CGSSP14BS292_RS19260) and CGSSP14BS292_RS23415 and CGSSP14BS292_RS19175 and CGSSP14BS292_RS23425 and CGSSP14BS292_RS19180 and CGSSP14BS292_RS15650 and unknown gene and CGSSP14BS292_RS18185 and CGSSP14BS292_RS22735 and CGSSP14BS292_RS17505

3. Protein biosynthesis
   → Protein biosynthesis  (cytosol)
   Genes: CGSSP14BS292_RS19915 and CGSSP14BS292_RS13810 and CGSSP14BS292_RS21250 and CGSSP14BS292_RS21410 and CGSSP14BS292_RS18665 and CGSSP14BS292_RS14395 and CGSSP14BS292_RS13750 and CGSSP14BS292_RS16480 and CGSSP14BS292_RS13755 and CGSSP14BS292_RS16510 and CGSSP14BS292_RS20860 and CGSSP14BS292_RS13745 and CGSSP14BS292_RS19225 and CGSSP14BS292_RS13785 and CGSSP14BS292_RS13800 and CGSSP14BS292_RS21270 and CGSSP14BS292_RS13815 and CGSSP14BS292_RS13770 and CGSSP14BS292_RS22710 and CGSSP14BS292_RS22700 and CGSSP14BS292_RS13775 and CGSSP14BS292_RS18985 and CGSSP14BS292_RS18600 and CGSSP14BS292_RS13790 and CGSSP14BS292_RS20040 and CGSSP14BS292_RS16545 and CGSSP14BS292_RS13860 and CGSSP14BS292_RS14390 and CGSSP14BS292_RS20015 and CGSSP14BS292_RS20665 and CGSSP14BS292_RS13870 and CGSSP14BS292_RS13735 and CGSSP14BS292_RS13760 and CGSSP14BS292_RS13825 and unknown gene and CGSSP14BS292_RS17135 and CGSSP14BS292_RS13855 and CGSSP14BS292_RS14275 and CGSSP14BS292_RS13805 and CGSSP14BS292_RS20025 and CGSSP14BS292_RS20020 and CGSSP14BS292_RS17500 and CGSSP14BS292_RS20870 and CGSSP14BS292_RS14270 and CGSSP14BS292_RS15695 and CGSSP14BS292_RS12305 and CGSSP14BS292_RS13780 and CGSSP14BS292_RS14850 and CGSSP14BS292_RS18565 and CGSSP14BS292_RS14890 and CGSSP14BS292_RS20875 and CGSSP14BS292_RS13795 and CGSSP14BS292_RS15060 and CGSSP14BS292_RS17140 and CGSSP14BS292_RS13850 and CGSSP14BS292_RS13765 and CGSSP14BS292_RS13730 and CGSSP14BS292_RS13740 and CGSSP14BS292_RS14840 and CGSSP14BS292_RS19040 and CGSSP14BS292_RS13830 and CGSSP14BS292_RS18345 and CGSSP14BS292_RS15405 and CGSSP14BS292_RS19610 and CGSSP14BS292_RS18490 and CGSSP14BS292_RS16840 and (CGSSP14BS292_RS23500 or CGSSP14BS292_RS18670 or CGSSP14BS292_RS19675) and CGSSP14BS292_RS14775 and CGSSP14BS292_RS19615 and CGSSP14BS292_RS19105 and CGSSP14BS292_RS13820 and CGSSP14BS292_RS15965 and CGSSP14BS292_RS13965 and CGSSP14BS292_RS15760 and CGSSP14BS292_RS16690 and CGSSP14BS292_RS13125 and CGSSP14BS292_RS18390

4. RNA transcription
   → RNA transcription  (cytosol)
   Genes: CGSSP14BS292_RS16140 and unknown gene and CGSSP14BS292_RS16240 and CGSSP14BS292_RS15715 and CGSSP14BS292_RS20945 and CGSSP14BS292_RS22410 and CGSSP14BS292_RS20505 and CGSSP14BS292_RS16135 and CGSSP14BS292_RS20500 and CGSSP14BS292_RS14695 and unknown gene and CGSSP14BS292_RS13865 and CGSSP14BS292_RS23075

Boundary reactions, cytosol, leaves the system: 5-deoxyribose; 5-Methylthio-D-ribose; Hydroquinone; Sodium; Ubiquinol-8; teichuronic acid (GlcA + GalNac, 45 repeating unit).

Boundary reactions, cytosol, both ways: 4,5-dihydroxy-2,3-pentanedione; Produced biomass; Peptidoglycan polymer (n-1 subunits).

Boundary reactions, extracellular space, both ways: meso-2,6-Diaminoheptanedioate; 4-Aminobenzoate; 4-Amino-5-hydroxymethyl-2-methylpyrimidine; 7-Aminoclonazepam; Tyr-194 of apo-glycogenin protein (primer for glycogen synthesis); Acetate; Acetaldehyde; N-acetyl-D-glucosamine; N-acetylneuraminate; Adenine; Adenosylcobalamin; L-alanine; L-alanyl-L-aspartate; L-alanyl-L-glutamine; L-alanyl-L-glutamate; L-alanylglycine; L-alanyl-L-histidine; L-alanyl-L-leucine; L-alanyl-L-threonine; 7-Amino Nitrozepam; L-arabinose; Arbutin; L-arginine; L-asparagine; L-aspartate; Biotin; calcium(2+); Cadmium; cellobiose; L-cysteinylglycine; Chloramphenicol; Chloride; Carbon dioxide; Co2+; Cu2+; L-cysteine; Clonazepam; Gemcitabine; 2,2-Difluorodeoxyuridine; Dephospho-CoA; Ethanol; formaldehyde; Fe2+; Fe3+; Folate; Formate; D-Fructose; Fumarate; D-Galactose; galactitol; D-Glucosamine; D-glucose; D-glucuronate; L-glutamine; L-glutamate; Glycine; Glycyl-L-asparagine; Glycyl-L-aspartate; glycine betaine; Glycerol; Gly-Cys; Glycyl-L-glutamine; Glycyl-L-glutamate; glycogen, structure 2 (glycogenin-1,6-{7[1,4-Glc], 4[1,4-Glc]}); glycogen, structure 4 (glycogenin-1,6-{2[1,4-Glc], [1,4-Glc]}); glycogen, structure 5 (glycogenin-2[1,4-Glc]); Glycylleucine; Glycyl-L-methionine; Glycylphenylalanine; Glycylproline; Glycyl-L-tyrosine; proton; Water; Hydrogen sulfide; hyaluronan; hyaluronan degradation product 1; hyaluronan biosynthesis, precursor 1; Hg2+; L-histidine; Hypoxanthine; L-isoleucine; Chicory inulin; potassium; Kestose (2 fru, 1 glc inulin-type fructo-oligosaccharide); Kestopentaose (4 fru, 1 glc inulin-type fructo-oligosaccharide); Kestotetraose (3 fru, 1 glc inulin-type fructo-oligosaccharide); L-lactate; Lactulose; Lactose; L-leucine; Maltose; Maltohexaose; maltotriose; D-Mannose; D-Methionine; L-methionine; L-methionyl-L-alanine; L-methionine-R-sulfoxide; L-Methionine Sulfoxide; magnesium; Mn2+; D-Mannitol; Menaquinone 7; Sodium; Nicotinate; Nicotinamide; Nitrosochloramphenicol; Ammonium; NMN; Nitrate; Nitrazepam, Benzalin, Neozepam; O2; Ornithine; Lead; L-phenylalanine; Protoheme; hydrogenphosphate; (R)-Pantothenate; L-proline; Putrescine; Pyridoxine; Ubiquinone-8; Raffinose; Riboflavin; Salicin; D-glucitol; sulfate; Spermidine; Stachyose; Succinate; Sucrose; Thiamin; L-threonine; trimethylamine; Trimethylamine N-oxide; Trehalose; L-tryptophan; L-tyrosine; uracil; Urea; L-valine; Xanthine; aldehydo-D-xylose; Zinc.

Genes: CGSSP14BS292_RS21720, CGSSP14BS292_RS22750, CGSSP14BS292_RS22625, CGSSP14BS292_RS16235, CGSSP14BS292_RS17370, CGSSP14BS292_RS16310, CGSSP14BS292_RS20865, CGSSP14BS292_RS16105, CGSSP14BS292_RS23070, CGSSP14BS292_RS19480, CGSSP14BS292_RS15860, CGSSP14BS292_RS18190, CGSSP14BS292_RS19265, CGSSP14BS292_RS19260, CGSSP14BS292_RS23415, CGSSP14BS292_RS19175, CGSSP14BS292_RS23425, CGSSP14BS292_RS19180, CGSSP14BS292_RS15650, CGSSP14BS292_RS18185, CGSSP14BS292_RS22735, CGSSP14BS292_RS17505, CGSSP14BS292_RS19915, CGSSP14BS292_RS13810, CGSSP14BS292_RS21250, CGSSP14BS292_RS21410, CGSSP14BS292_RS18665, CGSSP14BS292_RS14395, CGSSP14BS292_RS13750, CGSSP14BS292_RS16480, CGSSP14BS292_RS13755, CGSSP14BS292_RS16510, CGSSP14BS292_RS20860, CGSSP14BS292_RS13745, CGSSP14BS292_RS19225, CGSSP14BS292_RS13785, CGSSP14BS292_RS13800, CGSSP14BS292_RS21270, CGSSP14BS292_RS13815, CGSSP14BS292_RS13770, CGSSP14BS292_RS22710, CGSSP14BS292_RS22700, CGSSP14BS292_RS13775, CGSSP14BS292_RS18985, CGSSP14BS292_RS18600, CGSSP14BS292_RS13790, CGSSP14BS292_RS20040, CGSSP14BS292_RS16545, CGSSP14BS292_RS13860, CGSSP14BS292_RS14390, CGSSP14BS292_RS20015, CGSSP14BS292_RS20665, CGSSP14BS292_RS13870, CGSSP14BS292_RS13735, CGSSP14BS292_RS13760, CGSSP14BS292_RS13825, CGSSP14BS292_RS17135, CGSSP14BS292_RS13855, CGSSP14BS292_RS14275, CGSSP14BS292_RS13805, CGSSP14BS292_RS20025, CGSSP14BS292_RS20020, CGSSP14BS292_RS17500, CGSSP14BS292_RS20870, CGSSP14BS292_RS14270, CGSSP14BS292_RS15695, CGSSP14BS292_RS12305, CGSSP14BS292_RS13780, CGSSP14BS292_RS14850, CGSSP14BS292_RS18565, CGSSP14BS292_RS14890, CGSSP14BS292_RS20875, CGSSP14BS292_RS13795, CGSSP14BS292_RS15060, CGSSP14BS292_RS17140, CGSSP14BS292_RS13850, CGSSP14BS292_RS13765, CGSSP14BS292_RS13730, CGSSP14BS292_RS13740, CGSSP14BS292_RS14840, CGSSP14BS292_RS19040, CGSSP14BS292_RS13830, CGSSP14BS292_RS18345, CGSSP14BS292_RS15405, CGSSP14BS292_RS19610, CGSSP14BS292_RS18490, CGSSP14BS292_RS16840, CGSSP14BS292_RS23500, CGSSP14BS292_RS18670, CGSSP14BS292_RS19675, CGSSP14BS292_RS14775, CGSSP14BS292_RS19615, CGSSP14BS292_RS19105, CGSSP14BS292_RS13820, CGSSP14BS292_RS15965, CGSSP14BS292_RS13965, CGSSP14BS292_RS15760, CGSSP14BS292_RS16690, CGSSP14BS292_RS13125, CGSSP14BS292_RS18390, CGSSP14BS292_RS16140, CGSSP14BS292_RS16240, CGSSP14BS292_RS15715, CGSSP14BS292_RS20945, CGSSP14BS292_RS22410, CGSSP14BS292_RS20505, CGSSP14BS292_RS16135, CGSSP14BS292_RS20500, CGSSP14BS292_RS14695, CGSSP14BS292_RS13865, CGSSP14BS292_RS23075

Subsystem: Exchange/demand reaction